Pathway: Biosynthesis of cofactors - Pyrofollis japonicus
KEGG pathway pare01240
Organism: Pyrofollis japonicus (Prokaryotes > Archaea > Thermoproteota > Pyrofollis)
Derived from the reference map by orthology, which does not show that the pathway is active here.
Class: Pathway map

De novo pyrimidine biosynthesis, glutamine (+ PRPP) => UMP (module M00051, complete in this genome)
Step 1: L-Glutamine => Carbamoyl phosphate. 2 ATP + L-Glutamine + HCO3- + H2O <=> 2 ADP + Orthophosphate + L-Glutamate + Carbamoyl phosphate (R00575, EC 6.3.5.5). Catalysed by carbamoyl-phosphate synthase large subunit: carB (PYJP_17620); carbamoyl-phosphate synthase small subunit: carA (PYJP_17630).
Step 2: Carbamoyl phosphate => N-Carbamoyl-L-aspartate. Carbamoyl phosphate + L-Aspartate <=> Orthophosphate + N-Carbamoyl-L-aspartate (R01397, EC 2.1.3.2). Catalysed by aspartate carbamoyltransferase catalytic subunit: pyrB (PYJP_07420); aspartate carbamoyltransferase regulatory subunit: pyrI (PYJP_07430).
Step 3: N-Carbamoyl-L-aspartate => (S)-Dihydroorotate. (S)-Dihydroorotate + H2O <=> N-Carbamoyl-L-aspartate (R01993, EC 3.5.2.3). Catalysed by dihydroorotase: pyrC (PYJP_07450).
Step 4: (S)-Dihydroorotate => Orotate. (S)-Dihydroorotate + NAD+ <=> Orotate + H+ + NADH (R01869, EC 1.3.1.14). Catalysed by dihydroorotate dehydrogenase electron transfer subunit: PYJP_07440; dihydroorotate dehydrogenase (NAD+) catalytic subunit: PYJP_05870.
Step 5: Orotate + 5-Phospho-alpha-D-ribose 1-diphosphate => Orotidine 5'-phosphate. Orotidine 5'-phosphate + Diphosphate <=> Orotate + 5-Phospho-alpha-D-ribose 1-diphosphate (R01870, EC 2.4.2.10). Catalysed by orotate phosphoribosyltransferase: pyrE (PYJP_07410).
Step 6: Orotidine 5'-phosphate => UMP. Orotidine 5'-phosphate <=> UMP + CO2 (R00965, EC 4.1.1.23). Catalysed by orotidine-5'-phosphate decarboxylase: pyrF (PYJP_05880).

Pyrimidine ribonucleotide biosynthesis, UMP => UDP/UTP,CDP/CTP (module M00052, complete in this genome)
Step 1: UMP <=> UDP. ATP + UMP <=> ADP + UDP (R00158, EC 2.7.4.22). Catalysed by uridylate kinase: pyrH (PYJP_02390).
Step 2: UDP <=> UTP. ATP + UDP <=> ADP + UTP (R00156, EC 2.7.4.6). Catalysed by nucleoside-diphosphate kinase: ndk (PYJP_18540).
Step 3: UTP => CTP. ATP + UTP + Ammonia <=> ADP + Orthophosphate + CTP (R00571, EC 6.3.4.2). Catalysed by CTP synthase: PYJP_15850. Alternatively: ATP + UTP + L-Glutamine + H2O <=> ADP + Orthophosphate + CTP + L-Glutamate (R00573, EC 6.3.4.2). Catalysed by CTP synthase: PYJP_15850.
Step 4: CTP <=> CDP. ATP + CDP <=> ADP + CTP (R00570, EC 2.7.4.6). Catalysed by nucleoside-diphosphate kinase: ndk.

Molybdenum cofactor biosynthesis, GTP => molybdenum cofactor (module M00880, complete in this genome)
Step 1: GTP => (8S)-3',8-Cyclo-7,8-dihydroguanosine 5'-triphosphate. GTP + S-Adenosyl-L-methionine + Reduced acceptor <=> (8S)-3',8-Cyclo-7,8-dihydroguanosine 5'-triphosphate + 5'-Deoxyadenosine + L-Methionine + Acceptor (R09394, EC 4.1.99.22). Catalysed by GTP 3',8-cyclase: moaA (PYJP_09330).
Step 2: (8S)-3',8-Cyclo-7,8-dihydroguanosine 5'-triphosphate => Precursor Z. (8S)-3',8-Cyclo-7,8-dihydroguanosine 5'-triphosphate + H2O <=> Precursor Z + Diphosphate (R11372, EC 4.6.1.17). Catalysed by cyclic pyranopterin monophosphate synthase: moaC (PYJP_03760).
Step 3: Precursor Z => Molybdopterin. Precursor Z + 2 Thiocarboxy-[sulfur-carrier protein] <=> Molybdopterin + 2 Sulfur-carrier protein (R09395, EC 2.8.1.12). Catalysed by MoaE-MoaD fusion protein: PYJP_11620.
Step 4: Molybdopterin => Adenylated molybdopterin. ATP + Molybdopterin <=> Diphosphate + Adenylated molybdopterin (R09726, EC 2.7.7.75). Catalysed by molybdopterin adenylyltransferase: PYJP_01060.
Step 5: Adenylated molybdopterin => Molybdoenzyme molybdenum cofactor. Adenylated molybdopterin + Molybdate <=> Molybdoenzyme molybdenum cofactor + AMP + H2O (R09735, EC 2.10.1.1). Catalysed by molybdopterin molybdotransferase: PYJP_12200.

Siroheme biosynthesis, glutamyl-tRNA => siroheme (module M00846, partly present)
Step 1: L-Glutamyl-tRNA(Glu) => (S)-4-Amino-5-oxopentanoate. L-Glutamyl-tRNA(Glu) + NADPH + H+ <=> (S)-4-Amino-5-oxopentanoate + tRNA(Glu) + NADP+ (R04109, EC 1.2.1.70). Catalysed by glutamyl-tRNA reductase: hemA (PYJP_12220).
Step 2: (S)-4-Amino-5-oxopentanoate => 5-Aminolevulinate. 5-Aminolevulinate <=> (S)-4-Amino-5-oxopentanoate (R02272, EC 5.4.3.8). Catalysed by glutamate-1-semialdehyde 2,1-aminomutase: hemL_1 (PYJP_02470), hemL_2 (PYJP_10720).
Step 3: 5-Aminolevulinate => Porphobilinogen. 2 5-Aminolevulinate <=> Porphobilinogen + 2 H2O (R00036, EC 4.2.1.24). Catalysed by porphobilinogen synthase: hemB (PYJP_18970).
Step 4: Porphobilinogen => Hydroxymethylbilane. 4 Porphobilinogen + H2O <=> Hydroxymethylbilane + 4 Ammonia (R00084, EC 2.5.1.61). Catalysed by hydroxymethylbilane synthase: hemC (PYJP_10730).
Step 5: Hydroxymethylbilane => Uroporphyrinogen III. Hydroxymethylbilane <=> Uroporphyrinogen III + H2O (R03165, EC 4.2.1.75). Catalysed by uroporphyrinogen-III synthase: PYJP_10750.
Step 6: Uroporphyrinogen III => Precorrin 2. 2 S-Adenosyl-L-methionine + Uroporphyrinogen III <=> 2 S-Adenosyl-L-homocysteine + Precorrin 2 (R03194, EC 2.1.1.107). Catalysed by uroporphyrin-III C-methyltransferase: cobA (PYJP_10740).
Step 7: Precorrin 2 => Sirohydrochlorin. Precorrin 2 + NAD+ <=> Sirohydrochlorin + NADH + H+ (R03947, EC 1.3.1.76). Catalysed by precorrin-2 dehydrogenase: PYJP_07320.
Step 8: Sirohydrochlorin => Siroheme. Reaction R02864. No gene is listed for this step.

Coenzyme A biosynthesis, archaea, 2-oxoisovalerate => 4-phosphopantoate => CoA (module M00914, partly present)
Step 1: 3-Methyl-2-oxobutanoic acid => 2-Dehydropantoate. 5,10-Methylenetetrahydrofolate + 3-Methyl-2-oxobutanoic acid + H2O <=> Tetrahydrofolate + 2-Dehydropantoate (R01226, EC 2.1.2.11). Catalysed by 3-methyl-2-oxobutanoate hydroxymethyltransferase: panB (PYJP_05710).
Step 2: 2-Dehydropantoate => (R)-Pantoate. (R)-Pantoate + NADP+ <=> 2-Dehydropantoate + NADPH + H+ (R02472, EC 1.1.1.169). Catalysed by 2-dehydropantoate 2-reductase: PYJP_05700, PYJP_19540.
Step 3: (R)-Pantoate => (R)-4-Phosphopantoate. ATP + (R)-Pantoate <=> ADP + (R)-4-Phosphopantoate (R09378, EC 2.7.1.169). Catalysed by pantoate kinase: PYJP_18030.
Step 4: (R)-4-Phosphopantoate => D-4'-Phosphopantothenate. ATP + (R)-4-Phosphopantoate + beta-Alanine <=> AMP + Diphosphate + D-4'-Phosphopantothenate (R09379, EC 6.3.2.36). Catalysed by 4-phosphopantoate---beta-alanine ligase: PYJP_20620.
Step 5: D-4'-Phosphopantothenate => (R)-4'-Phosphopantothenoyl-L-cysteine. CTP + D-4'-Phosphopantothenate + L-Cysteine <=> CMP + Diphosphate + (R)-4'-Phosphopantothenoyl-L-cysteine (R04231, EC 6.3.2.5). Catalysed by phosphopantothenoylcysteine decarboxylase / phosphopantothenate---cysteine ligase: coaBC (PYJP_18040).
Step 6: (R)-4'-Phosphopantothenoyl-L-cysteine => Pantetheine 4'-phosphate. (R)-4'-Phosphopantothenoyl-L-cysteine <=> Pantetheine 4'-phosphate + CO2 (R03269, EC 4.1.1.36). Catalysed by phosphopantothenoylcysteine decarboxylase / phosphopantothenate---cysteine ligase: coaBC.
Step 7: Pantetheine 4'-phosphate => Dephospho-CoA. Reaction R03035. No gene is listed for this step.
Step 8: Dephospho-CoA => CoA. GTP + Dephospho-CoA <=> GDP + CoA (R12608, EC 2.7.1.237). Catalysed by GTP-dependent dephospho-CoA kinase: PYJP_19770.

NAD biosynthesis, aspartate => quinolinate => NAD (module M00115, partly present)
Step 1: L-Aspartate => Iminoaspartate. L-Aspartate + NAD+ <=> Iminoaspartate + NADH + H+ (R07410, EC 1.4.1.21). Catalysed by aspartate dehydrogenase: PYJP_08320. Alternatively: L-Aspartate + NADP+ <=> Iminoaspartate + NADPH + H+ (R07407, EC 1.4.1.21). Catalysed by aspartate dehydrogenase: PYJP_08320.
Step 2: Iminoaspartate => Quinolinate. Quinolinate + 2 H2O + Orthophosphate <=> Iminoaspartate + Glycerone phosphate (R04292, EC 2.5.1.72). Catalysed by quinolinate synthase: nadA (PYJP_08300).
Step 3: Quinolinate => Nicotinate D-ribonucleotide. Nicotinate D-ribonucleotide + Diphosphate + CO2 <=> Quinolinate + 5-Phospho-alpha-D-ribose 1-diphosphate (R03348, EC 2.4.2.19). Catalysed by nicotinate-nucleotide pyrophosphorylase (carboxylating): nadC (PYJP_08310).
Step 4: Nicotinate D-ribonucleotide => Deamino-NAD+. Reaction R03005. No gene is listed for this step.
Step 5: Deamino-NAD+ => NAD+. ATP + Deamino-NAD+ + Ammonia <=> AMP + Diphosphate + NAD+ (R00189, EC 6.3.1.5). Catalysed by NAD+ synthase: PYJP_03500.

Riboflavin biosynthesis, fungi, GTP => riboflavin/FMN/FAD (module M00911, partly present)
Step 1: GTP => 2,5-Diamino-6-(5-phospho-D-ribosylamino)pyrimidin-4(3H)-one. Reaction R00425. No gene is listed for this step.
Step 2: 2,5-Diamino-6-(5-phospho-D-ribosylamino)pyrimidin-4(3H)-one => 2,5-Diamino-6-(5-phospho-D-ribitylamino)pyrimidin-4(3H)-one. 2,5-Diamino-6-(5-phospho-D-ribosylamino)pyrimidin-4(3H)-one + NADH + H+ <=> 2,5-Diamino-6-(5-phospho-D-ribitylamino)pyrimidin-4(3H)-one + NAD+ (R09375, EC 1.1.1.302). Catalysed by 2,5-diamino-6-(ribosylamino)-4(3H)-pyrimidinone 5'-phosphate reductase: PYJP_18480. Alternatively: 2,5-Diamino-6-(5-phospho-D-ribosylamino)pyrimidin-4(3H)-one + NADPH + H+ <=> 2,5-Diamino-6-(5-phospho-D-ribitylamino)pyrimidin-4(3H)-one + NADP+ (R09376, EC 1.1.1.302). Catalysed by 2,5-diamino-6-(ribosylamino)-4(3H)-pyrimidinone 5'-phosphate reductase: PYJP_18480.
Step 3: 2,5-Diamino-6-(5-phospho-D-ribitylamino)pyrimidin-4(3H)-one => 5-Amino-6-(5'-phospho-D-ribitylamino)uracil. Reaction R09377. No gene is listed for this step.
Step 4: 5-Amino-6-(5'-phospho-D-ribitylamino)uracil => 5-Amino-6-(1-D-ribitylamino)uracil. Reaction R07280. No gene is listed for this step.
Step 5: New starting compound: D-Ribulose 5-phosphate => L-3,4-Dihydroxybutan-2-one 4-phosphate. D-Ribulose 5-phosphate <=> L-3,4-Dihydroxybutan-2-one 4-phosphate + Formate (R07281, EC 4.1.99.12). Catalysed by 3,4-dihydroxy 2-butanone 4-phosphate synthase: PYJP_18470.
Step 6: 5-Amino-6-(1-D-ribitylamino)uracil + L-3,4-Dihydroxybutan-2-one 4-phosphate => 6,7-Dimethyl-8-(D-ribityl)lumazine. 5-Amino-6-(1-D-ribitylamino)uracil + L-3,4-Dihydroxybutan-2-one 4-phosphate <=> 6,7-Dimethyl-8-(D-ribityl)lumazine + 2 H2O + Orthophosphate (R04457, EC 2.5.1.78). Catalysed by 6,7-dimethyl-8-ribityllumazine synthase: ribH (PYJP_18450).
Step 7: 6,7-Dimethyl-8-(D-ribityl)lumazine => Riboflavin. 2 6,7-Dimethyl-8-(D-ribityl)lumazine <=> Riboflavin + 5-Amino-6-(1-D-ribitylamino)uracil (R00066, EC 2.5.1.9). Catalysed by riboflavin synthase: ribC (PYJP_18460).
Step 8: Riboflavin => FMN. Reaction R00549. No gene is listed for this step.
Step 9: FMN => FAD. Reaction R00161. No gene is listed for this step.

Adenine ribonucleotide biosynthesis, IMP => ADP,ATP (module M00049, partly present)
Step 1: IMP => N6-(1,2-Dicarboxyethyl)-AMP. Reaction R01135. No gene is listed for this step.
Step 2: N6-(1,2-Dicarboxyethyl)-AMP => AMP. Reaction R01083. No gene is listed for this step.
Step 3: AMP => ADP. ATP + AMP <=> 2 ADP (R00127, EC 2.7.4.3). Catalysed by adenylate kinase: PYJP_08640; adenylate kinase: PYJP_19340.
Step 4: ADP => ATP. ATP + NDP <=> ADP + Nucleoside triphosphate (R00331, EC 2.7.4.6). Catalysed by nucleoside-diphosphate kinase: ndk.

Heme biosynthesis, archaea, siroheme => heme (module M00847, partly present)
Step 1: Siroheme => 12,18-Didecarboxysiroheme. Reaction R12000. No gene is listed for this step.
Step 2: 12,18-Didecarboxysiroheme <=> Fe-coproporphyrin III (R12001). Catalysed by Fe-coproporphyrin III synthase: PYJP_15320.
Step 3: Fe-coproporphyrin III => Heme. Fe-coproporphyrin III + 2 S-Adenosyl-L-methionine <=> Heme + 2 CO2 + 2 5'-Deoxyadenosine + 2 L-Methionine (R12002, EC 1.3.98.6). Catalysed by AdoMet-dependent heme synthase: PYJP_15300.

Further reactions
  L-Glutamate => L-Glutamyl-tRNA(Glu). tRNA(Glu) + L-Glutamate + ATP <=> L-Glutamyl-tRNA(Glu) + Diphosphate + AMP (R05578, EC 6.1.1.17). Catalysed by glutamyl-tRNA synthetase: PYJP_18610.
  3-Ketoglutaryl-[acp] methyl ester => 3-Hydroxyglutaryl-[acp] methyl ester. 3-Ketoglutaryl-[acp] methyl ester + NADPH + H+ <=> 3-Hydroxyglutaryl-[acp] methyl ester + NADP+ (R10116, EC 1.1.1.100). Catalysed by 3-oxoacyl-[acyl-carrier protein] reductase: PYJP_08040, PYJP_12550, fabG (PYJP_12860).
  3-Ketopimeloyl-[acp] methyl ester => 3-Hydroxypimeloyl-[acp] methyl ester. 3-Ketopimeloyl-[acp] methyl ester + NADPH + H+ <=> 3-Hydroxypimeloyl-[acp] methyl ester + NADP+ (R10120, EC 1.1.1.100). Catalysed by 3-oxoacyl-[acyl-carrier protein] reductase: PYJP_08040, PYJP_12550, fabG.
  Adenylyl-[sulfur-carrier protein] => Thiocarboxy-[sulfur-carrier protein]. [Enzyme]-S-sulfanylcysteine + Adenylyl-[sulfur-carrier protein] + Reduced acceptor <=> AMP + Thiocarboxy-[sulfur-carrier protein] + [Enzyme]-cysteine + Acceptor (R07461, EC 2.8.1.4). Catalysed by tRNA uracil 4-sulfurtransferase: thiI (PYJP_18410).
  Thiamin monophosphate => Thiamin diphosphate. ATP + Thiamin monophosphate <=> ADP + Thiamin diphosphate (R00617, EC 2.7.4.16). Catalysed by thiamine-monophosphate kinase: PYJP_05270.
  1,4-Dihydroxy-2-naphthoate + all-trans-Polyprenyl diphosphate => Demethylmenaquinol. all-trans-Polyprenyl diphosphate + 1,4-Dihydroxy-2-naphthoate <=> Demethylmenaquinol + Diphosphate + CO2 (R10757, EC 2.5.1.74). Catalysed by 1,4-dihydroxy-2-naphthoate polyprenyltransferase: menA (PYJP_11240).
  Demethylmenaquinol => Menaquinol. Demethylmenaquinol + S-Adenosyl-L-methionine <=> Menaquinol + S-Adenosyl-L-homocysteine (R09736, EC 2.1.1.163). Catalysed by demethylmenaquinone methyltransferase / 2-methoxy-6-polyprenyl-1,4-benzoquinol methylase: PYJP_15370.
  4-Hydroxybenzoate + all-trans-Polyprenyl diphosphate => 4-Hydroxy-3-polyprenylbenzoate. all-trans-Polyprenyl diphosphate + 4-Hydroxybenzoate <=> 4-Hydroxy-3-polyprenylbenzoate + Diphosphate (R05000, EC 2.5.1.39). Catalysed by 4-hydroxybenzoate polyprenyltransferase: ubiA (PYJP_08410).
  4-Hydroxy-3-polyprenylbenzoate => 2-Polyprenylphenol. 2-Polyprenylphenol + CO2 <=> 4-Hydroxy-3-polyprenylbenzoate (R04985, EC 4.1.1.98). Catalysed by 4-hydroxy-3-polyprenylbenzoate decarboxylase: PYJP_08420; flavin prenyltransferase: PYJP_15380.
  2-Methoxy-6-all-trans-polyprenyl-1,4-benzoquinol => 5-Methoxy-2-methyl-3-(all-trans-polyprenyl)benzene-1,4-diol. S-Adenosyl-L-methionine + 2-Methoxy-6-all-trans-polyprenyl-1,4-benzoquinol <=> S-Adenosyl-L-homocysteine + 5-Methoxy-2-methyl-3-(all-trans-polyprenyl)benzene-1,4-diol (R09737, EC 2.1.1.201). Catalysed by demethylmenaquinone methyltransferase / 2-methoxy-6-polyprenyl-1,4-benzoquinol methylase: PYJP_15370.
  Cob(II)yrinate a,c diamide => Adenosyl cobyrinate a,c diamide. 2 ATP + 2 Cob(II)yrinate a,c diamide + [Reduced NADPH---hemoprotein reductase] <=> 2 Triphosphate + 2 Adenosyl cobyrinate a,c diamide + [Oxidized NADPH---hemoprotein reductase] (R12184, EC 2.5.1.17). Catalysed by cob(I)alamin adenosyltransferase: PYJP_01560, PYJP_03070.
  D-Mannose 1-phosphate => GDP-mannose. GTP + D-Mannose 1-phosphate <=> Diphosphate + GDP-mannose (R00885, EC 2.7.7.13). Catalysed by mannose-1-phosphate guanylyltransferase: PYJP_17100.
  6-(Hydroxymethyl)-7,8-dihydropterin => Dihydropteroate. 6-(Hydroxymethyl)-7,8-dihydropterin + 4-Aminobenzoate <=> Dihydropteroate + H2O (R03066, EC 2.5.1.15). Catalysed by dihydropteroate synthase: folP (PYJP_12930).
  6-Hydroxymethyl-7,8-dihydropterin diphosphate => Dihydropteroate. 6-Hydroxymethyl-7,8-dihydropterin diphosphate + 4-Aminobenzoate <=> Diphosphate + Dihydropteroate (R03067, EC 2.5.1.15). Catalysed by dihydropteroate synthase: folP.
  Coenzyme F420-0 => Coenzyme F420-1. Coenzyme F420-0 + GTP + L-Glutamate <=> Coenzyme F420-1 + GDP + Orthophosphate (R09399, EC 6.3.2.31). Catalysed by coenzyme F420-0:L-glutamate ligase / coenzyme F420-1:gamma-L-glutamate ligase: PYJP_10760.
  Coenzyme F420-1 => Coenzyme F420. Coenzyme F420-1 + GTP + L-Glutamate <=> Coenzyme F420 + GDP + Orthophosphate (R09400, EC 6.3.2.34). Catalysed by coenzyme F420-0:L-glutamate ligase / coenzyme F420-1:gamma-L-glutamate ligase: PYJP_10760.
  L-Tyrosine => Tyramine. L-Tyrosine <=> Tyramine + CO2 (R00736, EC 4.1.1.25). Catalysed by tyrosine decarboxylase / aspartate 1-decarboxylase: PYJP_07890.
  L-Aspartate => beta-Alanine. L-Aspartate <=> beta-Alanine + CO2 (R00489, EC 4.1.1.11). Catalysed by tyrosine decarboxylase / aspartate 1-decarboxylase: PYJP_07890.
  Tetrahydrofolate => 5,10-Methylenetetrahydrofolate. 5,10-Methylenetetrahydrofolate + Glycine + H2O <=> Tetrahydrofolate + L-Serine (R00945, EC 2.1.2.1). Catalysed by glycine hydroxymethyltransferase: PYJP_09880.
  Homoisocitrate => 2-Oxoadipate. Homoisocitrate + NAD+ <=> 2-Oxoadipate + CO2 + NADH + H+ (R01934, EC 1.1.1.87). Catalysed by methanogen homoisocitrate dehydrogenase: aksF (PYJP_08370).
  (-)-threo-Iso(homo)2-citrate => 2-Oxopimelate. (-)-threo-Iso(homo)2-citrate + NAD+ <=> 2-Oxopimelate + CO2 + NADH + H+ (R08214, EC 1.1.1.-). Catalysed by methanogen homoisocitrate dehydrogenase: aksF.
  (-)-threo-Iso(homo)3-citrate => 2-Oxosuberate. (-)-threo-Iso(homo)3-citrate + NAD+ <=> 2-Oxosuberate + CO2 + NADH + H+ (R08215, EC 1.1.1.-). Catalysed by methanogen homoisocitrate dehydrogenase: aksF.
  Heme => Heme O. Heme + H2O + trans,trans-Farnesyl diphosphate <=> Heme O + Diphosphate (R07411, EC 2.5.1.141). Catalysed by heme o synthase: cyoE (PYJP_09340).
  GTP => 7,8-Dihydroneopterin 3'-triphosphate. GTP + H2O <=> 7,8-Dihydroneopterin 3'-triphosphate + Formate (R00424, EC 3.5.4.16). Catalysed by GTP cyclohydrolase IA: folE (PYJP_04360).
  7,8-Dihydroneopterin 3'-triphosphate => 6-Pyruvoyltetrahydropterin. 7,8-Dihydroneopterin 3'-triphosphate <=> 6-Pyruvoyltetrahydropterin + Triphosphate (R04286, EC 4.2.3.12). Catalysed by 6-pyruvoyltetrahydropterin/6-carboxytetrahydropterin synthase: PYJP_04480, queD (PYJP_06440).
  NAD+ => NADP+. ATP + NAD+ <=> ADP + NADP+ (R00104, EC 2.7.1.23). Catalysed by NAD+ kinase: PYJP_13330.
  6-Hydroxymethyl-7,8-dihydropterin diphosphate => N-[(7,8-Dihydropterin-6-yl)methyl]-4-(beta-D-ribofuranosyl)aniline 5'-phosphate. 6-Hydroxymethyl-7,8-dihydropterin diphosphate + 4-(beta-D-Ribofuranosyl)aniline 5'-phosphate <=> N-[(7,8-Dihydropterin-6-yl)methyl]-4-(beta-D-ribofuranosyl)aniline 5'-phosphate + Diphosphate (R10339, EC 2.5.1.105). Catalysed by 7,8-dihydropterin-6-yl-methyl-4-(beta-D-ribofuranosyl)aminobenzene 5'-phosphate synthase: PYJP_00030, PYJP_00900, PYJP_19600.
  L-Methionine => S-Adenosyl-L-methionine. Orthophosphate + Diphosphate + S-Adenosyl-L-methionine <=> ATP + L-Methionine + H2O (R00177, EC 2.5.1.6). Catalysed by S-adenosylmethionine synthetase: PYJP_16140.
  Nicotinate => Nicotinate D-ribonucleotide. Nicotinate D-ribonucleotide + Diphosphate + ADP + Orthophosphate <=> Nicotinate + 5-Phospho-alpha-D-ribose 1-diphosphate + ATP + H2O + H+ (R01724, EC 6.3.4.21). Catalysed by nicotinate phosphoribosyltransferase: PYJP_10490.
  Cob(I)alamin => Cobamide coenzyme. ATP + Cob(I)alamin <=> Triphosphate + Cobamide coenzyme (R01492, EC 2.5.1.17). Catalysed by cob(I)alamin adenosyltransferase: PYJP_01560, PYJP_03070.
  5,6,7,8-Tetrahydromethanopterin => Tetrahydrosarcinapterin. ATP + 5,6,7,8-Tetrahydromethanopterin + L-Glutamate <=> ADP + Orthophosphate + Tetrahydrosarcinapterin (R09594, EC 6.3.2.33). Catalysed by tetrahydromethanopterin:alpha-L-glutamate ligase: PYJP_15150.
  Octanoic acid => [Lipoyl-carrier protein E2]-N6-octanoyl-L-lysine. ATP + Octanoic acid + Lipoyl-carrier protein E2 <=> [Lipoyl-carrier protein E2]-N6-octanoyl-L-lysine + AMP + Diphosphate (R12429, EC 6.3.1.20). Catalysed by lipoate---protein ligase: PYJP_11510, PYJP_11520.

Modules complete in this genome
  De novo pyrimidine biosynthesis, glutamine (+ PRPP) => UMP (M00051)
  Pyrimidine ribonucleotide biosynthesis, UMP => UDP/UTP,CDP/CTP (M00052)
  Molybdenum cofactor biosynthesis, GTP => molybdenum cofactor (M00880)
